One subsystem of 34062.3 (emmamglass/ProbioticsAndWomensHealth), a genome-scale metabolic model of Faucicola osloensis: 4 reactions and 5 genes.
The model file names no subsystems; reactions are grouped by the subsystem or pathway that their identifiers have in BiGG, VMH, KEGG or MetaCyc, so a group may be only a fragment of its pathway.
Identifiers like mos:AXE82_10465 are KEGG genes, often of other species, which seem to stand in for this genome's matching genes.

1. 3-Hydroxybutanoate:Nad+ Oxidoreductase, Glyoxysome, EC 1.1.1.30
   (R)-3-Hydroxybutanoate + NAD <=> NADH + H+ + Acetoacetate  (cytosol)
   Genes: mos:AXE82_10465

2. Succinyl-Coa:Acetoacetate Coa-Transferase, EC 2.8.3.5
   Acetoacetate + Succinyl-CoA <=> Acetoacetyl-CoA + Succinate  (cytosol)
   Genes: mos:AXE82_03045 or mos:AXE82_03040

3. Acetoacetate Carboxy-Lyase (Acetone-Forming), EC 4.1.1.4
   H+ + Acetoacetate => Acetone + CO2  (cytosol)
   Genes: mos:AXE82_10470

4. Hydroxymethylglutaryl Coenzyme A Lyase, EC 4.1.3.4
   HMG-CoA => Acetyl-CoA + Acetoacetate  (cytosol)
   Genes: mos:AXE82_07680

Subsystem: Synthesis and degradation of ketone bodies